iGC535_Pyruvate (abzuniga22/gem3): Transport
Organism: Nitrosomonas europaea
5 reactions and 2 genes.

1. Bicarbonate transport via diffusion (extracellular to periplasm) (HCO3tex)
   Bicarbonate [exit] <-> Bicarbonate [periplasm]

2. Bicarbonate transport (Na/HCO3 cotransport periplasme) (H2CO3_NAt_syn)
   Sodium [periplasm] + Bicarbonate [periplasm] -> Bicarbonate [cytosol] + Sodium [cytosol]

3. Uaagmda transport (periplasm) (UAAGMDtex)
   Undecaprenyl-diphospho-N-acetylmuramoyl-(N-acetylglucosamine)-L-ala-D-glu-meso-2,6-diaminopimeloyl-D-ala-D-ala [exit] <-> Undecaprenyl-diphospho-N-acetylmuramoyl-(N-acetylglucosamine)-L-ala-D-glu-meso-2,6-diaminopimeloyl-D-ala-D-ala [periplasm]

4. Uaagmda transport (periplasm) (UAAGMDtpp)
   Undecaprenyl-diphospho-N-acetylmuramoyl-(N-acetylglucosamine)-L-ala-D-glu-meso-2,6-diaminopimeloyl-D-ala-D-ala [periplasm] <-> Undecaprenyl-diphospho-N-acetylmuramoyl-(N-acetylglucosamine)-L-ala-D-glu-meso-2,6-diaminopimeloyl-D-ala-D-ala [cytosol]

5. Toluene outer membrane porin transport (TOLtex)
   Toluene [exit] <-> Toluene [periplasm]
   Genes: ALW85_RS13290 or ALW85_RS05345